SRR9274896.asm1 (Gibbons-Lab/2021_microbiome_course_data), a genome-scale metabolic model of an organism or community that the file does not name: subsystems with one or two reactions
The model file names no subsystems; reactions are grouped by the subsystem or pathway that their identifiers have in BiGG, VMH, KEGG or MetaCyc, so a group may be only a fragment of its pathway.

Alternate Carbon
- H+ + L-Lactaldehyde + NADPH <-> 1,3-Propanediol + NADP+ in the cytosol. 1,3-propanediol dehydrogenase, encoded by k141_1615_2.

Pantothenate and CoA biosynthesis
- 2-Dehydropantoate <-> 3-Methyl-2-oxobutanoate + Formaldehyde in the cytosol. 2-dehydropantoate formaldehyde-lyase (3-methyl-2-oxobutanoate-forming) (EC 2.1.2.11, 4.1.2.12), encoded by k141_1580_12.
- Beta-Alanine + ATP + (R)-Pantoate -> AMP + H+ + (R)-Pantothenate + Diphosphate in the cytosol. Pantoate---beta-alanine ligase (EC 6.3.2.1), encoded by k141_880_2.

Ubiquinone and other terpenoid-quinone biosynthesis
- 2-Oxoglutarate + H+ + Isochorismate <-> 2-Succinyl-6-hydroxy-2,4-cyclohexadiene-1-carboxylate + CO2 + Pyruvate in the cytosol. 2 succinyl 6 hydroxy 2 4 cyclohexadiene 1 carboxylate synthase (EC 2.2.1.9, 2.5.1.64, 4.1.1.71, 4.1.3.-, 4.2.99.20), encoded by k141_729_4.
- All-trans-Heptaprenyl diphosphate + Isopentenyl diphosphate -> All-trans-Octaprenyl diphosphate + Diphosphate in the cytosol. R05611, encoded by k141_624_6.

Cofactor and Prosthetic Group Biosynthesis, Thiamine Metabolism
- 4-Hydroxy-benzyl alcohol + NAD+ <-> 4-Hydroxybenzaldehyde + H+ + NADH in the cytosol. 4 hydroxy benzyl alcohol dehydrogenase, no gene assigned.

Pentose and glucuronate interconversions
- Alpha-L-Arabinan (3 subunits) + 2 H2O -> 3 L-Arabinose in the extracellular space. Alpha-N-arabinofuranosidase, encoded by k141_1235_1.

Alternate Carbon, Butanediol Metabolism
- R Acetoin + CoA + NAD+ -> Acetaldehyde + Acetyl-CoA + H+ + NADH in the cytosol. Acetoin dehydrogenase, encoded by k141_1324_3 and k141_678_11.

aminophosphonate metabolism
- 2-Aminoethylphosphonate + Pyruvate -> Phosphonoacetaldehyde + L-Alanine + H+ in the cytosol. 2 aminoethylphosphonate pyruvate transaminase (EC 2.6.1.37), no gene assigned.
- Phosphonoacetaldehyde + H2O -> Acetaldehyde + Phosphate in the cytosol. Phosphonoacetaldehyde hydrolase (EC 3.11.1.1), encoded by k141_1670_2.

Coenzymes and prosthetic groups
- 5-amino-1-(5-phospho-D-ribosyl)imidazole + H2O -> 4-Amino-5-hydroxymethyl-2-methylpyrimidine + Glycolaldehyde + 0.5 O2 + Phosphate in the cytosol. 4 amino 5 hydroxymethyl 2 methylpyrimidine synthetase, encoded by k141_315_1.
- Dethiobiotin + 2 Sulfur -> Biotin + Hydrogen sulfide in the cytosol. Biotin synthase (EC 2.8.1.6), encoded by k141_44_6.

Amino acid metabolism: Cysteine and Methionine metabolism
- O Acetyl L homoserine + Hydrogen sulfide -> Acetate + L-Homocysteine + H+ in the cytosol. O-aceytlhomoserine thiol lyase, encoded by k141_304_6.

Purine metabolism (De novo)
- 5-amino-1-(5-phospho-D-ribosyl)imidazole + ATP + CO2 + H2O -> 5-amino-1-(5-phospho-D-ribosyl)imidazole-4-carboxylate + ADP + 2 H+ + Phosphate in the cytosol. Phosphoribosylaminoimidazole carboxylase  ATP dependent, encoded by k141_1310_4.
- ATP + Glycine + 5-Phospho-beta-D-ribosylamine <-> ADP + N1-(5-Phospho-D-ribosyl)glycinamide + H+ + Phosphate in the cytosol. Phosphoribosylamine---glycine ligase (EC 6.3.4.13), encoded by k141_624_16.

IMP Biosynthesis
- 5-amino-1-(5-phospho-D-ribosyl)imidazole + CO2 <-> 5-amino-1-(5-phospho-D-ribosyl)imidazole-4-carboxylate + H+ in the cytosol. Phosphoribosylaminoimidazole carboxylase (EC 4.1.1.21), encoded by k141_1310_4 or (k141_1310_4 and k141_981_14).

Glycerolipid metabolism
- D-Glyceraldehyde + H+ + NADPH <-> Glycerol + NADP+ in the cytosol. Alcohol dehydrogenase  glycerol  NADP (EC 1.1.1.2, 1.1.1.21, 1.1.1.372, 1.1.1.72), encoded by k141_1472_4.

1 2 Propanediol Catabolism
- H+ + NADH + Propanal <-> NAD+ + 1-Propanol in the cytosol. Alcohol dehydrogenase Propanal (EC 1.1.1.1, 1.1.1.2, 1.1.1.202, 1.1.1.21, 1.1.1.51), encoded by k141_1472_4.

Phenylalanine, tyrosine and tryptophan biosynthesis
- Chorismate + Ammonium -> Anthranilate + H2O + H+ + Pyruvate in the cytosol. Anthranilate synthase 2 (EC 4.1.3.27), encoded by k141_1115_5 or k141_1115_6 or (k141_1115_5 and k141_1115_6).
- NADP+ + Quinate <-> 3-Dehydroquinate + H+ + NADPH in the cytosol. Quinate dehydrogenase  NADP, encoded by k141_1180_7.

beta-Alanine metabolism
- L-Carnosine + H2O -> Beta-Alanine + L-Histidine in the cytosol. Nalpha-(beta-alanyl)-L-histidine hydrolase IR, encoded by k141_681_6.
- Beta-Alanine + Pyruvate <-> L-Alanine + Malonate semialdehyde in the cytosol. B alanine pyruvate aminotransferase (EC 2.6.1.18), encoded by k141_44_6.

Alanine, aspartate and glutamate metabolism
- L-Aspartate + H+ -> L-Alanine + CO2 in the cytosol. Aspartate 4-decarboxylase (EC 4.1.1.12), encoded by k141_1682_3.

Cell Envelope Biosynthesis, Cellulose Metabolism
- Cellobiose + H2O -> 2 D-Glucose in the periplasm. Beta glucosidase  periplasmic, encoded by k141_1091_4.

Alternate Carbon and Nitrogen source, Nucleotide Metabolism
- 3-Ureidoisobutyrate + H2O + 2 H+ -> L-3-Amino-isobutanoate + CO2 + Ammonium in the cytosol. Beta ureidopropionase, no gene assigned.

Other Amino Acid Metabolism
- Choline + NAD+ -> Betaine aldehyde + H+ + NADH in the cytosol. Choline dehydrogenase (EC 1.1.1.1), encoded by k141_1472_4.
- H+ + Ammonium hydroxide <-> H2O + Ammonium in the cytosol. NH4OH dissociation, no gene assigned.

Other function
- Choline + FAD -> Betaine aldehyde + FADH2 in the cytosol. Choline dehydrogenase  FAD dependent (EC 1.1.99.1), encoded by k141_1472_4.

Alternate Carbon and Nitrogen source, D Amino acids Metabolism
- FAD + H2O + D-Methionine -> 2-keto-4-methylthiobutyrate + FADH2 + Ammonium in the cytosol. D Amino acid dehydrogenase  D met, no gene assigned.

Pyrimidine Biosynthesis
- NADH + Orotate + H+ -> (S)-Dihydroorotate + NAD+ in the cytosol. Dihydoorotic acid dehydrogenase (EC 1.3.1.14), encoded by k141_995_1.

Methionine Salvage
- 2,3-diketo-5-methylthio-1-phosphopentane + H2O -> 1,2-Dihydroxy-5-(methylthio)pent-1-en-3-one + Phosphate in the cytosol. Enolase-phosphatase E1 (EC 3.1.3.77), no gene assigned.

Energy Metabolism
- FADH2 + Menaquinone 8 -> FAD + Menaquinol 8 in the cytosol. Menaquinone:FAD oxidoreductase, encoded by k141_530_6 or (k141_530_5 and k141_530_6).

Methane metabolism
- Formate + NAD+ -> CO2 + NADH in the cytosol. Formate dehydrogenase (EC 1.2.1.2), encoded by k141_276_10 or k141_82_4.

Phosphate and sulfur
- Flavin mononucleotide reduced C17H21N4O9P + O2 + Taurine -> Aminoacetaldehyde C2H5NO + FMN C17H19N4O9P + H2O + H+ + Sulfite in the cytosol. FMN dependent monooxygenase  taurine, no gene assigned.

Photosynthesis
- 2 Reduced ferredoxin + H+ + NADP+ <-> 2 Oxidized ferredoxin + NADPH in the cytosol. Ferredoxin---NADP+ reductase (EC 1.18.1.2), encoded by k141_975_4.
- H+ + NADPH + 0.5 O2 -> H2O + NADP+ in the cytosol. Mehler reaction (EC 1.6.3.2), encoded by k141_267_7.

Cholesterol metabolism
- Farnesyl diphosphate + Isopentenyl diphosphate -> Geranylgeranyl diphosphate + Diphosphate in the cytosol. Farnesyltranstransferase (EC 2.5.1.29), encoded by k141_1652_2 or k141_624_6 or k141_930_2.

Lysine degradation
- Glutaryl-CoA mitochondria <-> Crotonoyl-CoA + CO2 + H+ in the cytosol. GCDH, no gene assigned.

Glucan Metabolism
- Beta-1,3/1,4-glucan (Barley, n=4, Glc beta1->3,4 Glc) + 3 H2O -> 4 D-Glucose in the cytosol. Glucan hydrolysis by beta-1,4- and beta-1,3 glucosidase, encoded by k141_1091_5 or k141_1329_12.
- Beta-1,3/1,4-glucan (Barley, n=6, Glc beta1->3,4 Glc) + 5 H2O -> 6 D-Glucose in the cytosol. Glucan hydrolysis by beta-1,4- and beta-1,3 glucosidase, encoded by k141_1091_5 or k141_1329_12.

Putative Transporters
- 4-Aminobutanoate [cytosol] + L-Glutamate [extracellular space] <-> 4-Aminobutanoate [extracellular space] + L-Glutamate [cytosol]. 4-aminobutyrate/glutamate antiport, no gene assigned.

Photorespiration/Glyoxylate Degredation
- Glyoxylate + H+ + NADH + Ammonium -> Glycine + H2O + NAD+ in the cytosol. Gylcine dehydrogenase (deamidating), encoded by k141_1094_1.

Calvin cycle/Pentose phosphate pathway
- (R)-S-Lactoylglutathione <-> Reduced glutathione + Methylglyoxal in the cytosol. Glyoxalase I; Ni-dependent (EC 4.4.1.5), encoded by k141_818_1.

Glutathione metabolism
- 2 Reduced glutathione + Hydrogen peroxide -> Oxidized glutathione + 2 H2O in the extracellular space. Glutathione peroxidase (EC 1.11.1.9), encoded by k141_1179_2.
- 2 Reduced glutathione + Hydrogen peroxide -> Oxidized glutathione + 2 H2O in the cytosol. Glutathione peridoxase (EC 1.11.1.9), encoded by k141_1179_2 or k141_1283_2.

Hydrogen production
- H+ + NADPH <-> Hydrogen + NADP+ in the cytosol. Bidirectional [NiFe] Hydrogenase (EC 1.12.1.3, 1.12.1.5), encoded by k141_276_10 and k141_276_8.

Nitrite metabolism
- 2 H+ + Hydroxylamine + NADH <-> H2O + NAD+ + Ammonium in the cytosol. Hydroxylamine reductase (EC 1.7.1.10, 1.7.99.1), encoded by k141_1580_22.
- Nitrate + Reduced thioredoxin -> H2O + Nitrite + Oxidized thioredoxin in the cytosol. NTRARz, encoded by k141_1283_2.

Teichoic acid biosynthesis
- All trans Hexaprenyl diphosphate + Isopentenyl diphosphate -> All-trans-Heptaprenyl diphosphate + Diphosphate in the cytosol. Trans-hexaprenyltranstransferase (EC 2.5.1.-), encoded by k141_624_6.

Tyrosine metabolism
- 2-Hydroxyhepta-2-4-dienedioate <-> 2-Oxohept-3-ene-1,7-dioate in the cytosol. 2-hydroxyhepta-2,4-diene-1,7-dioate isomerase, encoded by k141_1234_7.
- 2-Oxohept-3-ene-1,7-dioate + H2O -> 2,4-Dihydroxyhept-2-enedioate in the cytosol. 2-oxo-hept-3-ene-1,7-dioate hydratase (EC 4.2.1.-), no gene assigned.

Sulfite metabolism
- Mercaptopyruvate + Sulfite -> Pyruvate + Thiosulfate in the cytosol. 3-Mercaptopyruvate:Cyanide Sulfurtransferase, no gene assigned.

Citrate cycle (TCA cycle)
- Isocitrate + NAD+ <-> 2-Oxoglutarate + CO2 + NADH in the cytosol. Isocitrate dehydrogenase (NAD) (EC 1.1.1.286, 1.1.1.41), encoded by k141_85_2.

Fatty acid elongation
- Acetyl-CoA + 20 H+ + 7 Malonyl CoA + 14 NADPH -> 7 CO2 + 8 CoA + 6 H2O + Hexadecanoate (n-C16:0) + 14 NADP+ in the cytosol. B-ketoacyl synthetase (palmitate, n-C16:0) (EC 2.3.1.41, 2.3.1.85), encoded by (k141_1586_6 and k141_490_7) or (k141_1586_6 and k141_609_11 and k141_706_2) or (k141_1180_18 and k141_1586_6 and k141_490_7 and k141_609_11 and k141_706_2).

Laminarine Metabolism
- H2O + Laminaribiose -> 2 D-Glucose in the cytosol. Laminaribiase, encoded by k141_1091_5 or k141_1329_12.

Membrane Metabolism
- ATP + (R)-3-Hydroxybutanoate + 2 L-Lysine + 2 NADP+ + 3.5 O2 + Octanoyl-CoA (n-C8:0CoA) + Salicylate + L-Serine -> ADP + Carboxymycobactin T (R=8 carbon, final carbon is carboxyl group) + CO2 + CoA + 5 H2O + 2 H+ + 2 NADPH + Phosphate in the cytosol. MCBTS3, encoded by k141_609_11.

Cofactor and Prosthetic Group Biosynthesis, Terpenoid backbone biosynthesis
- 2-C-methyl-D-erythritol 4-phosphate + CTP + H+ -> 4-(cytidine 5'-diphospho)-2-C-methyl-D-erythritol + Diphosphate in the cytosol. 2-C-methyl-D-erythritol 4-phosphate cytidylyltransferase, encoded by k141_1309_2.

Cell Wall/Membrane/Envelope Metabolism
- H2O + 1D-myo-Inositol 1-phosphate -> Myo-Inositol + Phosphate in the cytosol. Myo-inositol 1-phosphatase, encoded by k141_1135_2.
- Phosphoenolpyruvate + UDP-N-acetyl-D-glucosamine -> Phosphate + UDP-N-acetyl-3-O-(1-carboxyvinyl)-D-glucosamine in the cytosol. UDP-N-acetylglucosamine 1-carboxyvinyltransferase, encoded by k141_956_61.

Cofactor biosynthesis: Folate biosynthesis
- 2 H+ + 5,10-Methylenetetrahydrofolate + NADPH -> 5-Methyltetrahydrofolate + NADP+ in the cytosol. 5, 10 methylenetetrahydrofolate reductase NADPH (EC 1.5.1.20), encoded by k141_856_6.

Respiratory chain
- 3 H+ [cytosol] + Menaquinone 6 [cytosol] + NADPH [cytosol] -> 2 H+ [extracellular space] + Menaquinol 6 [cytosol] + NADP+ [cytosol]. NDH 1, encoded by k141_1374_13 and k141_1374_15 and k141_1374_7 and k141_1374_9 and k141_276_9 and k141_933_2.

Other
- H+ + Ammonia <-> Ammonium in the cytosol. Ammomnium proton dissociation, spontaneous (no gene).

NO3 transport
- Nitrate [extracellular space] <-> Nitrate [cytosol]. Nitrate transport, extracellular, encoded by k141_198_11.

Biomass and maintenance functions
- ATP + H2O -> ADP + H+ + Phosphate in the cytosol. Nucleoside-triphosphatase (ATP) (EC 3.6.1.15, 3.6.1.3, 3.6.1.5, 3.6.1.8, 3.6.3.1, 3.6.3.10, 3.6.3.11, 3.6.3.12, 3.6.3.14, 3.6.3.15, 3.6.3.16, 3.6.3.17, 3.6.3.18, 3.6.3.19, 3.6.3.2, 3.6.3.20, 3.6.3.21, 3.6.3.22, 3.6.3.23, 3.6.3.24, 3.6.3.25, 3.6.3.26, 3.6.3.27, 3.6.3.28, 3.6.3.29, 3.6.3.3, 3.6.3.30, 3.6.3.31, 3.6.3.32, 3.6.3.33, 3.6.3.34, 3.6.3.35, 3.6.3.36, 3.6.3.37, 3.6.3.38, 3.6.3.39, 3.6.3.4, 3.6.3.40, 3.6.3.41, 3.6.3.42, 3.6.3.43, 3.6.3.44, 3.6.3.46, 3.6.3.47, 3.6.3.48, 3.6.3.49, 3.6.3.5, 3.6.3.50, 3.6.3.51, 3.6.3.52, 3.6.3.53, 3.6.3.54, 3.6.3.6, 3.6.3.7, 3.6.3.8, 3.6.3.9, 3.6.4.1, 3.6.4.10, 3.6.4.11, 3.6.4.12, 3.6.4.13, 3.6.4.2, 3.6.4.3, 3.6.4.4, 3.6.4.5, 3.6.4.6, 3.6.4.7, 3.6.4.8, 3.6.4.9), encoded by k141_1051_2 or k141_469_11.
- ATP + H2O -> ADP + H+ + Phosphate in the cytosol. ATP maintenance requirement (EC 3.6.1.15, 3.6.1.3, 3.6.1.5), no gene assigned.

Aromatic Acid Breakdown
- 5-Carboxy-2-oxohept-3-enedioate + H+ -> 2-Hydroxyhepta-2-4-dienedioate + CO2 in the cytosol. OPET decarboxylase, encoded by k141_1234_7.

Gluconeogenesis
- H+ + Lipoamide + Pyruvate -> S-Acetyldihydrolipoamide + CO2 in the cytosol. Pyruvate dehydrogenase (lipoamide) (EC 1.2.4.1), encoded by k141_163_2.
- S-Acetyldihydrolipoamide + CoA <-> Acetyl-CoA + Dihydrolipoamide in the cytosol. Pyruvate dehydrogenase (dihydrolipoamide) reversible (EC 2.3.1.12, 2.3.1.168), encoded by k141_163_2 or k141_882_3.

Vitamin B6 metabolism
- Pyridoxamine + Pyruvate <-> L-Alanine + Pyridoxal in the cytosol. Pyridoxamine-pyruvic transaminase, no gene assigned.
- O2 + Pyridoxine -> Hydrogen peroxide + Pyridoxal in the cytosol. Pyridoxine oxidase (EC 1.1.3.12, 1.4.3.5), encoded by k141_1200_2.

Phenylalanine metabolism
- H2O + O2 + Phenethylamine -> Hydrogen peroxide + Ammonium + Phenylacetaldehyde in the cytosol. Phenethylamine oxidase (EC 1.4.3.21, 1.4.3.22, 1.4.3.4, 1.4.3.6), no gene assigned.

Aromatic Compounds Degradation, Phenylacetyl CoA Catabolom
- Phenylethyl alcohol + Pyrroloquinoline-quinone + H+ -> Phenylacetaldehyde + Reduced pyrroloquinoline-quinone in the periplasm. PhenylethylalcoholPQQ oxidoreductase, no gene assigned.

Inorganic polyphosphates metabolism
- 47 GDP + Polyphosphate 50 -> 47 GTP + Inorganic triphosphate in the cytosol. Polyphosphate utilization  GDP dependent, encoded by k141_956_74.
- 47 ATP + Inorganic triphosphate <-> 47 ADP + Polyphosphate 50 in the cytosol. Polyphosphate kinase  PolyP synthesis, encoded by k141_956_74.

CoA Biosynthesis
- D-4'-Phosphopantothenate + ATP + L-Cysteine -> N-((R)-4-Phosphopantothenoyl)-L-cysteine + AMP + H+ + Diphosphate in the cytosol. 4'-Phosphopantothenate:L-cysteine ligase (EC 6.3.2.5), encoded by k141_382_8.

Translation
- Alpha-D-Ribose 5-phosphate + Uracil -> H2O + Pseudouridine 5 phosphate in the cytosol. Pseudouridylate synthase, encoded by k141_1352_3 or k141_707_18.

Pyridoxine Metabolism
- 2 Hydrogen peroxide + Pyridoxamine -> 2 H2O + Ammonium + 0.5 O2 + Pyridoxal in the cytosol. Pyridoxal oxidase (EC 1.4.3.5), encoded by k141_1200_2.

Raffinose Metabolism
- H2O + Raffinose -> D-Fructose + Melibiose in the cytosol. Raffinose hydrolyzing enzyme (EC 3.2.1.26), encoded by k141_1490_4.

ROS Detoxification
- 2 H+ + 2 Superoxide anion -> Hydrogen peroxide + O2 in the cytosol. Superoxide dismutase (EC 1.15.1.1), encoded by k141_567_2.

Glycogen and sucrose metabolism
- D-Fructose 6-phosphate + UDPglucose -> H+ + Sucrose 6-phosphate + UDP in the cytosol. Sucrose phosphate synthase (EC 2.4.1.14), encoded by k141_638_13.

FUM transport
- Fumarate [extracellular space] + Succinate [cytosol] <-> Fumarate [cytosol] + Succinate [extracellular space]. Succinate:fumarate antiporter, encoded by k141_591_9.

Thiamin Biosynthesis
- L-Cysteine + 1-deoxy-D-xylulose + L-Tyrosine -> 4-Hydroxy-benzyl alcohol + 4-Methyl-5-(2-hydroxyethyl)-thiazole + CO2 + H2O + 2 H+ + Ammonium + Pyruvate in the cytosol. THZSN, encoded by k141_315_3.

Tryptophan metabolism
- 2-Oxoglutarate + L-Tryptophan <-> L-Glutamate + Indolepyruvate in the cytosol. Tryptophan transaminase (EC 2.6.1.27), encoded by k141_1007_5 or k141_1257_2 or k141_304_14 or k141_369_3.

Aminosugar metabolism
- H2O + UDP-N-acetyl-D-glucosamine <-> N-Acetyl-D-mannosamine + H+ + UDP in the cytosol. UDP-N-acetyl-D-glucosamine 2-epimerase (Hydrolysis) (EC 3.2.1.183, 5.1.3.14, 5.1.3.7), encoded by k141_1147_164 or k141_1481_3 or k141_638_45 or k141_997_22.
- UDP-N-acetyl-D-glucosamine <-> UDP-N-acetyl-D-galactosamine in the cytosol. UDP-N-acetylglucosamine 4-epimerase (EC 5.1.3.2, 5.1.3.7), encoded by k141_1341_1 or k141_997_22.